EMBL GEMs Enterococcus faecium DO: Murein Recycling
Organism: Enterococcus faecium DO
5 reactions and 2 genes.
The model file names no subsystems; reactions are grouped by the subsystem or pathway that their identifiers have in BiGG, VMH, KEGG or MetaCyc, so a group may be only a fragment of its pathway.

reaction | equation | compartment | EC | gene rule | PMID
ALAALAD_1: D alanine D alanine dipeptidase | D-Alanyl-D-alanine + H2O -> 2 D-Alanine | periplasm | 3.4.13.22 | - | -
MLDEP2pp: Murein L,D-endopeptidase (murein5px3p) (periplasm) | H2O + Two disacharide linked murein units, pentapeptide corsslinked tripeptide (A2pm->A2pm) (middle of chain) -> Two linked disacharide pentapeptide and tripeptide murein units (uncrosslinked, middle of chain) | periplasm | - | YP_006376228.1 or YP_006377199.1 | -
MLTGY2pp: Murein lytic transglycosylase (murein4p3p) (periplasm) | Two linked disacharide tetrapeptide and tripeptide murein units (uncrosslinked, middle of chain) -> N-Acetyl-D-glucosamine(anhydrous)N-Acetylmuramyl-tripeptide + N-Acetyl-D-glucosamine(anhydrous)N-Acetylmuramyl-tetrapeptide | periplasm | - | - | -
AGM3PApp: N-Acetyl-D-glucosamine(anhydrous)N-Acetylmuramyl-tripeptide amidase (periplasm) | N-Acetyl-D-glucosamine(anhydrous)N-Acetylmuramyl-tripeptide + H2O -> L-alanine-D-glutamate-meso-2,6-diaminoheptanedioate + N-Acetyl-D-glucosamine(anhydrous)N-Acetylmuramic acid | periplasm | - | - | -
AGM4PApp: N-Acetyl-D-glucosamine(anhydrous)N-Acetylmuramyl-tetrapeptide amidase (periplasm) | N-Acetyl-D-glucosamine(anhydrous)N-Acetylmuramyl-tetrapeptide + H2O -> L-alanine-D-glutamate-meso-2,6-diaminoheptanedioate-D-alanine + N-Acetyl-D-glucosamine(anhydrous)N-Acetylmuramic acid | periplasm | - | - | -